Histidine metabolism in Sellimonas intestinalis == Drancourtella massiliensis (metagenomic species pangenome msp_0274)
Subsystem of Gut microbiome atlas model msp_0274, a genome-scale metabolic model of Sellimonas intestinalis == Drancourtella massiliensis (metagenomic species pangenome msp_0274). It holds 13 reactions.
The model file names no subsystems; reactions are grouped by the subsystem or pathway that their identifiers have in BiGG, VMH, KEGG or MetaCyc, so a group may be only a fragment of its pathway.

reaction | equation | compartment | EC | gene rule | PMID
rxn00789: 1-(5-Phospho-D-ribosyl)-ATP:pyrophosphate phosphoribosyl-transferase | ATP + PRPP -> PPi + Phosphoribosyl-ATP | cytosol | 2.4.2.17 | - | -
rxn02834: Phosphoribosyl-ATP pyrophosphohydrolase | H2O + Phosphoribosyl-ATP -> PPi + Phosphoribosyl-AMP | cytosol | 3.6.1.31 | - | -
rxn02835: 1-(5-phospho-D-ribosyl)-AMP 1,6-hydrolase | H2O + Phosphoribosyl-AMP <-> phosphoribosylformiminoaicar-phosphate | cytosol | 3.5.4.19 | - | -
rxn03175: N-(5'-Phospho-D-ribosylformimino)-5-amino-1- | phosphoribosylformiminoaicar-phosphate <-> phosphoribulosylformimino-AICAR-phosphate | cytosol | 5.3.1.16 | - | -
rxn03135: Imidazole-glycerol-3-phosphate synthase | L-Glutamine + phosphoribulosylformimino-AICAR-phosphate -> L-Glutamate + H+ + D-erythro-imidazol-glycerol-phosphate + AICAR | cytosol | 2.4.2.-, 4.1.3.-, 4.3.2.10 | - | -
rxn01641: 5-Formiminotetrahydrofolate:L-glutamate N-formiminotransferase | L-Glutamate + 5-Formiminotetrahydrofolate <-> Tetrahydrofolate + N-Formimino-L-glutamate | cytosol | 2.1.2.5 | - | -
rxn02320: 5-Amino-2-oxopentanoate:2-oxoglutarate aminotransferase | 2-Oxoglutarate + L-histidinol-phosphate <-> L-Glutamate + imidazole acetol-phosphate | cytosol | 2.6.1.9 | - | -
rxn02473: D-erythro-1-(Imidazol-4-yl)glycerol 3-phosphate hydro-lyase | D-erythro-imidazol-glycerol-phosphate -> H2O + imidazole acetol-phosphate | cytosol | 4.2.1.19 | - | -
rxn00864: L-Histidine:beta-alanine ligase (AMP-forming) | ATP + beta-Alanine + L-Histidine -> PPi + AMP + Carnosine | cytosol | 6.3.2.11 | - | -
rxn01642: 4-imidazolone-5-propanoate amidohydrolase | H2O + 4-Imidazolone-5-propanoate -> N-Formimino-L-glutamate | cytosol | 3.5.2.7 | - | -
rxn02160: L-Histidinol-phosphate phosphohydrolase | H2O + L-histidinol-phosphate -> Phosphate + H+ + L-Histidinol | cytosol | 3.1.3.15 | - | -
rxn02352: N(pai)-Methyl-L-histidine:beta-alanine ligase (AMP-forming) | ATP + beta-Alanine + 1-Methylhistidine -> PPi + AMP + Anserine | cytosol | 3.4.13.20, 6.3.2.11 | - | -
rxn02853: Imidazole acetaldehyde:NAD+ oxidoreductase | H2O + NAD + Imidazole acetaldehyde -> NADH + 2 H+ + 4-Imidazoleacetate | cytosol | 1.2.1.3 | - | -